M_xanthus_V3_hdca_efflux_Alone_C (BondonMickael/M_xanthus-E_coli-Predation): Fatty Acid Degradation
Organism: an organism or community that the file does not name
15 reactions and 34 genes.
The model file names no subsystems; reactions are grouped by the subsystem or pathway that their identifiers have in BiGG, VMH, KEGG or MetaCyc, so a group may be only a fragment of its pathway.

- FAD + H+ + Octanoyl-CoA ⇌ FADH2 + (2E)-Octenoyl-CoA in the cytosol. Octanoyl-CoA:oxygen 2-oxidoreductase (EC 1.3.3.6, 1.3.99.3, 1.3.99.-, 1.3.99.13), encoded by (MXAN_3795 and MXAN_5921 and MXAN_3797) or (MXAN_6432 and MXAN_4304 and MXAN_3760 and MXAN_3797 and MXAN_5616 and MXAN_5895 and MXAN_6989 and MXAN_3048 and MXAN_0422 and MXAN_2969 and MXAN_3795 and MXAN_3978 and MXAN_7311 and MXAN_4671 and MXAN_5921 and MXAN_0797).
- NAD + Octanoyl-CoA ⇌ H+ + NADH + (2E)-Octenoyl-CoA in the cytosol. acyl-CoA dehydrogenase (octanoyl-CoA), encoded by MXAN_3795 and MXAN_5921 and MXAN_3797.
- (S)-3-Hydroxybutyryl-CoA + NAD ⇌ Acetoacetyl-CoA + H+ + NADH in the cytosol. (S)-3-Hydroxybutanoyl-CoA:NAD+ oxidoreductase (EC 1.1.1.35, 1.1.1.211), encoded by (MXAN_2712 and MXAN_5371 and MXAN_2034 and MXAN_6608 and MXAN_5549 and MXAN_6987 and MXAN_7157) or (MXAN_5371 and MXAN_5136 and MXAN_3800 and MXAN_6987) or MXAN_5136.
- 2 Acetyl-CoA ⇌ Acetoacetyl-CoA + CoA in the cytosol. Acetyl-CoA:acetyl-CoA C-acetyltransferase (EC 2.3.1.9), encoded by MXAN_6988 or (MXAN_3791 and MXAN_5372 and MXAN_2963 and MXAN_5883) or (MXAN_3791 and MXAN_5883) or (MXAN_4028 and MXAN_7243 and MXAN_5479).
- Lauroyl-CoA + FAD + H+ ⇌ FADH2 + (2E)-Dodecenoyl-CoA in the cytosol. Lauroyl-CoA:(acceptor) 2,3-oxidoreductase (EC 1.3.3.6, 1.3.99.3, 1.3.99.-, 1.3.99.13), encoded by (MXAN_3795 and MXAN_5921 and MXAN_3797) or (MXAN_6432 and MXAN_4304 and MXAN_3760 and MXAN_3797 and MXAN_5616 and MXAN_5895 and MXAN_6989 and MXAN_3048 and MXAN_0422 and MXAN_2969 and MXAN_3795 and MXAN_3978 and MXAN_7311 and MXAN_4671 and MXAN_5921 and MXAN_0797).
- NAD + Myristoyl-CoA ⇌ H+ + NADH + (2E)-Tetradecenoyl-CoA in the cytosol. acyl-CoA dehydrogenase (tetradecanoyl-CoA), encoded by MXAN_3795 and MXAN_5921 and MXAN_3797.
- FAD + H+ + Myristoyl-CoA ⇌ FADH2 + (2E)-Tetradecenoyl-CoA in the cytosol. Tetradecanoyl-CoA:(acceptor) 2,3-oxidoreductase (EC 1.3.3.6, 1.3.99.3, 1.3.99.-, 1.3.99.13), encoded by MXAN_6432 and MXAN_4304 and MXAN_3760 and MXAN_3797 and MXAN_5616 and MXAN_5895 and MXAN_6989 and MXAN_3048 and MXAN_0422 and MXAN_2969 and MXAN_3795 and MXAN_3978 and MXAN_7311 and MXAN_4671 and MXAN_5921 and MXAN_0797.
- Decanoyl-CoA + FAD + H+ ⇌ (2E)-Decenoyl-CoA + FADH2 in the cytosol. Decanoyl-CoA:(acceptor) 2,3-oxidoreductase (EC 1.3.3.6, 1.3.99.3, 1.3.99.-, 1.3.99.13), encoded by (MXAN_3795 and MXAN_5921 and MXAN_3797) or (MXAN_6432 and MXAN_4304 and MXAN_3760 and MXAN_3797 and MXAN_5616 and MXAN_5895 and MXAN_6989 and MXAN_3048 and MXAN_0422 and MXAN_2969 and MXAN_3795 and MXAN_3978 and MXAN_7311 and MXAN_4671 and MXAN_5921 and MXAN_0797).
- FAD + Glutaryl-CoA + H+ → Crotonyl-CoA + CO2 + FADH2 in the cytosol. Glutaryl-CoA:(acceptor) 2,3-oxidoreductase (decarboxylating) (EC 1.3.99.7), encoded by MXAN_6432 and MXAN_4304 and MXAN_3760 and MXAN_3797 and MXAN_5616 and MXAN_5895 and MXAN_6989 and MXAN_3048 and MXAN_0422 and MXAN_2969 and MXAN_3795 and MXAN_3978 and MXAN_7311 and MXAN_4671 and MXAN_5921 and MXAN_0797.
- Butyryl-CoA + FAD + H+ ⇌ Crotonyl-CoA + FADH2 in the cytosol. Butanoyl-CoA:oxygen 2-oxidoreductase (EC 1.3.3.6, 1.3.99.-, 1.3.99.2, 1.3.99.3, 1.3.8.1), encoded by (MXAN_3795 and MXAN_5921 and MXAN_3797) or (MXAN_6432 and MXAN_4304 and MXAN_3760 and MXAN_3797 and MXAN_5616 and MXAN_5895 and MXAN_6989 and MXAN_3048 and MXAN_0422 and MXAN_2969 and MXAN_3795 and MXAN_3978 and MXAN_7311 and MXAN_4671 and MXAN_5921 and MXAN_0797).
- (S)-3-Hydroxybutyryl-CoA ⇌ Crotonyl-CoA + H2O in the cytosol. (S)-3-Hydroxybutanoyl-CoA hydro-lyase (EC 4.2.1.17, 4.2.1.55, 4.2.1.-), encoded by MXAN_2712 and MXAN_5371 and MXAN_2034 and MXAN_6608 and MXAN_5549 and MXAN_6987 and MXAN_7157.
- H2O + Myristoyl-CoA → CoA + H+ + Myristic acid in the cytosol. myristoyl-CoA hydrolase [c] (EC 3.1.2.2), encoded by MXAN_3828.
- (S)-3-Hydroxybutyryl-CoA ⇌ (R)-3-Hydroxybutanoyl-CoA in the cytosol. (S)-3-Hydroxybutanoyl-CoA 3-epimerase (EC 5.1.2.3), encoded by MXAN_5371 and MXAN_6987.
- FAD + H+ + Palmitoyl-CoA ⇌ FADH2 + (2E)-Hexadecenoyl-CoA in the cytosol. Palmitoyl-CoA:oxygen 2-oxidoreductase (EC 1.3.3.6, 1.3.8.9, 1.3.99.13, 1.3.99.-, 1.3.99.3), encoded by (MXAN_3795 and MXAN_5921 and MXAN_3797) or (MXAN_6432 and MXAN_4304 and MXAN_3760 and MXAN_3797 and MXAN_5616 and MXAN_5895 and MXAN_6989 and MXAN_3048 and MXAN_0422 and MXAN_2969 and MXAN_3795 and MXAN_3978 and MXAN_7311 and MXAN_4671 and MXAN_5921 and MXAN_0797).
- FAD + H+ + Hexanoyl-CoA ⇌ FADH2 + (2E)-Hexenoyl-CoA in the cytosol. Hexanoyl-CoA:(acceptor) 2,3-oxidoreductase (EC 1.3.3.6, 1.3.99.13, 1.3.99.-, 1.3.99.3, 1.3.8.1), encoded by (MXAN_3795 and MXAN_5921 and MXAN_3797) or (MXAN_6432 and MXAN_4304 and MXAN_3760 and MXAN_3797 and MXAN_5616 and MXAN_5895 and MXAN_6989 and MXAN_3048 and MXAN_0422 and MXAN_2969 and MXAN_3795 and MXAN_3978 and MXAN_7311 and MXAN_4671 and MXAN_5921 and MXAN_0797).

Genes: MXAN_3795, MXAN_5921, MXAN_3797, MXAN_6432, MXAN_4304, MXAN_3760, MXAN_5616, MXAN_5895, MXAN_6989, MXAN_3048, MXAN_0422, MXAN_2969, MXAN_3978, MXAN_7311, MXAN_4671, MXAN_0797, MXAN_2712, MXAN_5371, MXAN_2034, MXAN_6608, MXAN_5549, MXAN_6987, MXAN_7157, MXAN_5136, MXAN_3800, MXAN_6988, MXAN_3791, MXAN_5372, MXAN_2963, MXAN_5883, MXAN_4028, MXAN_7243, MXAN_5479, MXAN_3828